Organism: Mus musculus
Category: Metabolic

Summary:
A triglyceride (TG, triacylglycerol, TAG, or triacylglyceride) is an ester derived from glycerol and three fatty acids. Triglycerides are the main constituents of body fat in humans and other animals, as well as vegetable fat. They are also present in the blood to enable the bidirectional transference of adipose fat and blood glucose from the liver, and are a major component of human skin oils (Wikipedia). De novo biosynthesis of triglycerides is also known as the phosphatidic acid pathway, and it is mainly associated with the liver and adipose tissue. All membrane-localized enzymes are coloured dark green in the image. First, dihydroxyacetone phosphate (or glycerone phosphate) from glycolysis is used by the cytosolic enzyme glycerol-3-phosphate dehydrogenase [NAD(+)] to synthesize sn-glycerol 3-phosphate. Second, the mitochondrial outer membrane enzyme glycerol-3-phosphate acyltransferase esterifies an acyl-group to the sn-1 position of sn-glycerol 3-phosphate to form 1-acyl-sn-glycerol 3-phosphate (lysophosphatidic acid or LPA). The next three steps are localized to the endoplasmic reticulum membrane. The enzyme 1-acyl-sn-glycerol-3-phosphate acyltransferase converts LPA into phosphatidic acid (1,2-diacyl-sn-glycerol 3-phosphate) by esterifying an acyl-group to the sn-2 position of the glycerol backbone. Next, magnesium-dependent phosphatidate phosphatase catalyzes the conversion of phosphatidic acid into diacylglycerol. Last, the enzyme diacylglycerol O-acyltransferase synthesizes triacylglycerol from diacylglycerol and a fatty acyl-CoA.

Steps:
1. NADH + Dihydroxyacetone phosphate + Hydrogen Ion => NAD + Glycerol 3-phosphate; catalyst: Glycerol-3-phosphate dehydrogenase [NAD(+)], cytoplasmic (Gpd1)
2. Myristoleoyl-CoA + Glycerol 3-phosphate => Coenzyme A + LPA(14:1(9Z)/0:0); catalyst: Glycerol-3-phosphate acyltransferase 1, mitochondrial (Gpam)
3. Transport: LPA(14:1(9Z)/0:0) [Mitochondrial Outer Membrane] => LPA(14:1(9Z)/0:0) [Endoplasmic Reticulum Membrane]
4. alpha-Linolenoyl-CoA + LPA(14:1(9Z)/0:0) => Coenzyme A + PA(14:1(9Z)/18:3(9Z,12Z,15Z)); catalyst: 1-acyl-sn-glycerol-3-phosphate acyltransferase beta (Agpat2)
5. Water + PA(14:1(9Z)/18:3(9Z,12Z,15Z)) => DG(14:1(9Z)/18:3(9Z,12Z,15Z)/0:0) + Phosphate; catalyst: Phosphatidate phosphatase LPIN1 (Lpin1)
6. DG(14:1(9Z)/18:3(9Z,12Z,15Z)/0:0) + Adrenoyl-CoA => Coenzyme A + TG(14:1(9Z)/18:3(9Z,12Z,15Z)/22:4(7Z,10Z,13Z,16Z)); catalyst: Diacylglycerol O-acyltransferase 1 (Dgat1)

Linked pathways:
Glycolysis via Dihydroxyacetone phosphate

Proteins:
Diacylglycerol O-acyltransferase 1 (Dgat1, Q9Z2A7); Glycerol-3-phosphate acyltransferase 1, mitochondrial (Gpam, Q61586); Phosphatidate phosphatase LPIN1 (Lpin1, Q91ZP3); 1-acyl-sn-glycerol-3-phosphate acyltransferase beta (Agpat2, Q8K3K7); Glycerol-3-phosphate dehydrogenase [NAD(+)], cytoplasmic (Gpd1, P13707)

Metabolites:
Adrenoyl-CoA; Coenzyme A; DG(14:1(9Z)/18:3(9Z,12Z,15Z)/0:0); Dihydroxyacetone phosphate; Glycerol 3-phosphate; Hydrogen Ion; LPA(14:1(9Z)/0:0); Myristoleoyl-CoA; NAD; NADH; PA(14:1(9Z)/18:3(9Z,12Z,15Z)); Phosphate; TG(14:1(9Z)/18:3(9Z,12Z,15Z)/22:4(7Z,10Z,13Z,16Z)); Water; alpha-Linolenoyl-CoA

Pathway: De Novo Triacylglycerol Biosynthesis TG(14:1(9Z)/18:3(9Z,12Z,15Z)/22:4(7Z,10Z,13Z,16Z)) (SMP0064566, PW065576)